Cholesterol biosynthesis 1 (Bloch pathway) in Homo sapiens
Subsystem of blankName (saracardoso/Metabolic_Models), a genome-scale metabolic model of Homo sapiens. It holds 27 reactions and 21 genes.

- 2 H+ + HMG-CoA + 2 NADPH => (R)-mevalonate + CoA + 2 NADP+ in the cytosol. MAR01440 (EC 1.1.1.34), encoded by HMGCR. PMID 10698924, 11108725, 12454262, 3745272, 3883347.
- (R)-mevalonate + ATP => (R)-5-phosphomevalonate + ADP + H+ in the cytosol. MAR01445 (EC 2.7.1.36), encoded by MVK. PMID 1377680, 14730012, 11108725, 11111075, 12121718, 14730012, 17180682, 7904598.
- (R)-5-diphosphomevalonate + ADP <=> (R)-5-phosphomevalonate + ATP in the cytosol. MAR01448 (EC 2.7.4.2), encoded by PMVK. PMID 16519518, 14729858, 10191291, 11108725, 12121718, 14729858, 17180682, 8663599.
- isopentenyl-pPP => dimethylallyl-PP in the cytosol. MAR01454 (EC 5.3.3.2), encoded by IDI1 or IDI2. PMID 8806705, 11108725, 12121718, 17180682, 8806705.
- PPi + presqualene-PP <=> 2 farnesyl-PP in the cytosol. MAR01465 (EC 2.5.1.21), encoded by FDFT1. PMID 10896663, 11108725, 1527001, 17180682, 7864626, 8509416.
- H+ + NADPH + presqualene-PP => NADP+ + PPi + squalene in the cytosol. MAR01467 (EC 2.5.1.21), encoded by FDFT1. PMID 10896663, 10449533, 1527001, 7864626, 8509416.
- H+ + NADPH + O2 + squalene => H2O + NADP+ + squalene 2,3-oxide in the cytosol. MAR01470 (EC 1.14.13.132), encoded by SQLE. PMID 10666321, 10484604, 10666321, 11108725, 7946524, 8993542.
- squalene 2,3-oxide => lanosterol in the cytosol. MAR01473 (EC 5.4.99.7), encoded by LSS. PMID 8593458, 5918048, 10484604, 11108725, 7639730, 7946524, 8993542.
- H+ + lanosterol + NADPH + O2 => 4,4-dimethyl-14alpha-hydroxymethyl-5alpha-cholesta-8,24-dien-3beta-ol + H2O + NADP+ in the cytosol. MAR01477 (EC 1.14.13.70), encoded by CYP51A1. Closed in the default model.
- 4,4-dimethyl-14alpha-hydroxymethyl-5alpha-cholesta-8,24-dien-3beta-ol + H+ + NADPH + O2 => 4,4-dimethyl-14alpha-formyl-5alpha-cholesta-8,24-dien-3beta-ol + 2 H2O + NADP+ in the cytosol. MAR01478 (EC 1.14.13.70), encoded by CYP51A1. Closed in the default model.
- 4,4-dimethyl-14alpha-formyl-5alpha-cholesta-8,24-dien-3beta-ol + NADPH + O2 => 4,4-dimethyl-5alpha-cholesta-8,14,24-trien-3beta-ol + formate + H2O + NADP+ in the cytosol. MAR01479 (EC 1.14.13.70), encoded by CYP51A1. PMID 11111101. Closed in the default model.
- 4,4-dimethyl-5alpha-cholesta-8,14,24-trien-3beta-ol + H+ + NADPH => 14-demethyllanosterol + NADP+ in the cytosol. MAR01484 (EC 1.3.1.70), encoded by LBR or TM7SF2. PMID 16784888, 11969204, 7946524.
- 14-demethyllanosterol + H+ + NADPH + O2 => 4alpha-hydroxymethyl-4beta-methyl-5alpha-cholesta-8,24-dien-3beta-ol + H2O + NADP+ in the cytosol. MAR01490 (EC 1.14.13.72), encoded by MSMO1 or FAXDC2.
- 4alpha-hydroxymethyl-4beta-methyl-5alpha-cholesta-8,24-dien-3beta-ol + H+ + NADPH + O2 => 4alpha-formyl-4beta-methyl-5alpha-cholesta-8,24-dien-3beta-ol + 2 H2O + NADP+ in the cytosol. MAR01493 (EC 1.14.13.72), encoded by MSMO1 or FAXDC2.
- 4alpha-formyl-4beta-methyl-5alpha-cholesta-8,24-dien-3beta-ol + H+ + NADPH + O2 => 4alpha-carboxy-4beta-methyl-5alpha-cholesta-8,24-dien-3beta-ol + H2O + NADP+ in the cytosol. MAR01494 (EC 1.14.13.72), encoded by MSMO1 or FAXDC2.
- 4alpha-carboxy-4beta-methyl-5alpha-cholesta-8,24-dien-3beta-ol + NADP+ => 3-keto-4-methylzymosterol + CO2 + H+ + NADPH in the cytosol. MAR01495 (EC 1.1.1.170), encoded by NSDHL or MAGEA2B or MAGEA2. PMID 10369263, 11969204, 12837764, 14506130, 7946524.
- 3-keto-4-methylzymosterol + 3 H+ + NADP+ <=> 4alpha-methylzymosterol + NADPH in the cytosol. MAR01500 (EC 1.1.1.270), encoded by HSD17B7. PMID 11969204, 10544267, 12732193, 12829805.
- 4alpha-methylzymosterol + H+ + NADPH + O2 => 4alpha-hydroxymethyl-5alpha-cholesta-8,24-dien-3beta-ol + H2O + NADP+ in the cytosol. MAR01502 (EC 1.14.13.72), encoded by MSMO1 or FAXDC2.
- 4alpha-hydroxymethyl-5alpha-cholesta-8,24-dien-3beta-ol + H+ + NADPH + O2 => 4alpha-formyl-5alpha-cholesta-8,24-dien-3beta-ol + 2 H2O + NADP+ in the cytosol. MAR01503 (EC 1.14.13.72), encoded by MSMO1 or FAXDC2.
- 4alpha-formyl-5alpha-cholesta-8,24-dien-3beta-ol + H+ + NADPH + O2 => 4alpha-carboxy-5alpha-cholesta-8,24-dien-3beta-ol + H2O + NADP+ in the cytosol. MAR01504 (EC 1.14.13.72), encoded by MSMO1 or FAXDC2.
- 4alpha-carboxy-5alpha-cholesta-8,24-dien-3beta-ol + NADP+ => 5alpha-cholesta-8,24-dien-3-one + CO2 + H+ + NADPH in the cytosol. MAR01505 (EC 1.1.1.170), encoded by NSDHL. PMID 14506130.
- 5alpha-cholesta-8,24-dien-3-one + H+ + NADPH => NADP+ + zymosterol in the cytosol. MAR01509 (EC 1.1.1.270), encoded by HSD17B7. PMID 11969204.
- zymosterol => 5alpha-cholesta-7,24-dien-3beta-ol in the cytosol. MAR01512 (EC 5.3.3.5), encoded by EBP. PMID 10391218, 10391219, 12133002, 2422166, 7946524.
- 5alpha-cholesta-7,24-dien-3beta-ol + H+ + NADPH + O2 => 7-dehydrodesmosterol + 2 H2O + NADP+ in the cytosol. MAR01516 (EC 1.14.21.6), encoded by SC5D. PMID 12189593, 12812989, 11969204.
- 7-dehydrodesmosterol + H+ + NADPH => desmosterol + NADP+ in the cytosol. MAR01519 (EC 1.3.1.21), encoded by DHCR7. PMID 9465114, 15670717, 9465114, 11111101.
- desmosterol + H+ + NADPH => cholesterol + NADP+ in the cytosol. MAR01526 (EC 1.3.1.72), encoded by DHCR24. PMID 11519011, 15670717, 7946524, 9465114. Closed in the default model.
- 4alpha-carboxy-4beta-methyl-5alpha-cholesta-8,24-dien-3beta-ol + NAD+ => 3-keto-4-methylzymosterol + CO2 + H+ + NADH in the cytosol. MAR01496 (EC 1.1.1.170), encoded by NSDHL. PMID 14506130, 10369263, 11969204, 12837764, 14506130, 7946524.